Cell wall biosynthesis in Enterococcus faecium E6045
Subsystem of AGORA2 Enterococcus faecium E6045, a genome-scale metabolic model of Enterococcus faecium E6045, version 2.01. It holds 57 reactions and 25 genes.

1. CDP-glycerol polyglycerophosphate glycerophosphotransferase (CDPGLYCGPT)
   N-Acetyl-beta-D-mannosaminyl-1,4-N-acetyl-D- glucosaminyldiphosphoundecaprenol + 45 CDPglycerol ⇌ 45 CMP + 45 H+ + Prenol-45n teichoic acid  (cytosol)
   MetaNetX MNXR28650

2. D-alanine-polyphosphoribitol ligase (ALAPGPL)
   45 D-alanine + 45 ATP + Prenol-45n teichoic acid → 45 AMP + 45 H2O + 45 Diphosphate + Prenol-45n teichoic acid-alanine substituted  (cytosol)
   Genes: OMC_RS10880 and OMC_RS10875 and (OMC_RS10865 or OMC_RS10870) and OMC_RS10885
   MetaNetX MNXR28649

3. Teichoic acid D-alanine substituted export (TECAAE)
   Peptidoglycan polymer (n-1 subunits) + Prenol-45n teichoic acid-alanine substituted ⇌ glycerol teichoic acid (n=45), linked, D-ala substituted + Undecaprenyl phosphate  (cytosol)
   Genes: OMC_RS11570 and OMC_RS11575
   MetaNetX MNXR28654

4. UDP-N-acetylglucosamine:undecaprenylphosphate N-acetylglucosamine -1-phosphate transferase (ACGAMT), EC 2.7.8.33
   UDP-N-acetyl-alpha-D-glucosamine(2-) + Undecaprenyl phosphate → UMP + Undecaprenyl diphospho N-acetyl-glucosamine  (cytosol)
   Genes: OMC_RS11520
   MetaNetX MNXR81467

5. Minor teichoic acid synthesis (n=30) (TECA4S)
   H2O + 30 UDP-N-acetyl-D-galactosamine(2-) + 30 UDPglucose ⇌ minor teichoic acid (acetylgalactosamine glucose phosphate, n=30) + 30 UDP + 30 UMP  (cytosol)
   MetaNetX MNXR84311

6. phospho-N-acetylmuramoyl-pentapeptide-transferase (gamma-glutamate) (PAPPT2), EC 2.7.8.13
   UDP-N-acetylmuramoyl-L-alanyl-gamma-D-glutamyl-L-lysyl-D-alanyl-D-alanine + Undecaprenyl phosphate → Undecaprenyl-diphospho-N-acetylmuramoyl-L-alanyl-gamma-D-glutamyl-L-lysyl-D-alanyl-D-alanine + UMP  (cytosol)
   Genes: OMC_RS11075
   MetaNetX MNXR55822

7. UDP-N-acetylglucosamine-N-acetylmuramyl-(pentapeptide)pyrophosphoryl-undecaprenol N-acetylglucosamine transferase (UAGPT2), EC 2.4.1.227
   Undecaprenyl-diphospho-N-acetylmuramoyl-L-alanyl-gamma-D-glutamyl-L-lysyl-D-alanyl-D-alanine + UDP-N-acetyl-alpha-D-glucosamine(2-) → H+ + Undecaprenyl-diphospho-N-acetylmuramoyl-(N-acetylglucosamine)-L-alanyl-gamma-D-glutamyl-L-lysyl-D-alanyl-D-alanine + UDP  (cytosol)
   Genes: OMC_RS11085
   MetaNetX MNXR55984

8. glutamine synthetase (uaaGgla) (GLNSP2), EC 6.3.1.2
   ATP + Ammonium + Undecaprenyl-diphospho-N-acetylmuramoyl-(N-acetylglucosamine)-L-alanyl-gamma-D-glutamyl-L-lysyl-D-alanyl-D-alanine → ADP + H+ + phosphate + Undecaprenyl-diphospho-N-acetylmuramoyl-(N-acetylglucosamine)-L-alanyl-D-isoglutaminyl-L-lysyl-D-alanyl-D-alanine  (cytosol)
   Genes: OMC_RS10705
   MetaNetX MNXR83020

9. phospho-N-acetylmuramoyl-pentapeptide-transferase (meso-2,6-diaminopimelate) (PAPPT3), EC 2.7.8.13
   Undecaprenyl phosphate + UDP-N-acetylmuramoyl-L-alanyl-D-glutamyl-meso-2,6-diaminopimeloyl-D-alanyl-D-alanine → Undecaprenyl-diphospho-N-acetylmuramoyl-L-alanyl-D-glutamyl-meso-2,6-diaminopimeloyl-D-alanyl-D-alanine + UMP  (cytosol)
   Genes: OMC_RS11075
   MetaNetX MNXR4101

10. UDP-N-acetylglucosamine-N-acetylmuramyl-(pentapeptide)pyrophosphoryl-undecaprenol N-acetylglucosamine transferase (UAGPT3), EC 2.4.1.227
   UDP-N-acetyl-alpha-D-glucosamine(2-) + Undecaprenyl-diphospho-N-acetylmuramoyl-L-alanyl-D-glutamyl-meso-2,6-diaminopimeloyl-D-alanyl-D-alanine → H+ + Undecaprenyl-diphospho-N-acetylmuramoyl-(N-acetylglucosamine)-L-ala-D-glu-meso-2,6-diaminopimeloyl-D-ala-D-ala + UDP  (cytosol)
   Genes: OMC_RS11085
   MetaNetX MNXR55985

11. glutamine synthetase (uaagmda) (GLNSP3), EC 6.3.1.2
   ATP + Ammonium + Undecaprenyl-diphospho-N-acetylmuramoyl-(N-acetylglucosamine)-L-ala-D-glu-meso-2,6-diaminopimeloyl-D-ala-D-ala → ADP + H+ + phosphate + Undecaprenyl-diphospho-N-acetylmuramoyl-(N-acetylglucosamine)-L-alanyl-D-glutaminyl-meso-2,6-diaminopimeloyl-D-alanyl-D-alanine  (cytosol)
   Genes: OMC_RS10705
   MetaNetX MNXR83021

12. Peptidoglycan subunit synthesis (PEPGLY)
   Peptidoglycan polymer (n-1 subunits) + H+ + Undecaprenyl-diphospho-N-acetylmuramoyl-(N-acetylglucosamine)-L-ala-D-glu-meso-2,6-diaminopimeloyl-D-ala-D-ala → Peptidoglycan polymer (n subunits) + CO2 + Undecaprenyl diphosphate  (cytosol)
   Genes: OMC_RS13970 or OMC_RS16625 or OMC_RS20575
   MetaNetX MNXR67415

13. undecaprenyl-diphosphatase (UDCPDP), EC 3.6.1.27
   H2O + Undecaprenyl diphosphate → H+ + phosphate + Undecaprenyl phosphate  (cytosol)
   Genes: OMC_RS13620
   MetaNetX MNXR55989

14. Teichoic acid glucose substituted export (TECAGE)
   Peptidoglycan polymer (n-1 subunits) + Prenol-45n teichoic acid-glucose substituted ⇌ glycerol teichoic acid (n=45), linked, glucose substituted + Undecaprenyl phosphate  (cytosol)
   Genes: OMC_RS11575 and OMC_RS11570
   MetaNetX MNXR28653

15. Teichoic acid unsubstituted export (TECAUE)
   Peptidoglycan polymer (n-1 subunits) + Prenol-45n teichoic acid ⇌ glycerol teichoic acid (n=45), linked, unsubstituted + Undecaprenyl phosphate  (cytosol)
   Genes: OMC_RS11570 and OMC_RS11575
   MetaNetX MNXR28652

16. Polyglycerol-phosphate alpha-glucosyltransferase (PGPGT)
   Prenol-45n teichoic acid + 45 UDPglucose ⇌ 45 H+ + Prenol-45n teichoic acid-glucose substituted + 45 UDP  (cytosol)
   MetaNetX MNXR80491

17. glucosamine-1-phosphate N-acetyltransferase (G1PACT), EC 2.3.1.157
   Acetyl-CoA + D-Glucosamine 1-phosphate → N-Acetyl-D-glucosamine 1-phosphate + CoA + H+  (cytosol)
   Genes: 1138936.3.41_5_4.peg
   MetaNetX MNXR2417

18. glutamine synthetase (uaaAgld) (GLNSP1), EC 6.3.1.2
   ATP + Ammonium + Undecaprenyl-diphospho-N-acetylmuramoyl-(N-acetylglucosamine)-L-alanyl-D-glutamyl-L-lysyl-D-alanyl-D-alanine → ADP + H+ + phosphate + Undecaprenyl-diphospho-N-acetylmuramoyl-(N-acetylglucosamine)-L-alanyl-D-glutaminyl-L-lysyl-D-alanyl-D-alanine  (cytosol)
   Genes: OMC_RS10705
   MetaNetX MNXR83019

19. Hexadecanoyl(palmitoyl)-glycerol-3-phosphate O-acyltransferase (HDG3PACT)
   Glycerol 3-phosphate + fa6coa,Iso-C16:0 CoA Isohexadecanoyl-CoA ⇌ 1-hexadecanoyl-sn-glycerol 3-phosphate + CoA  (cytosol)
   Genes: OMC_RS13085 and OMC_RS08010
   MetaNetX MNXR80496

20. isoheptadecanoyl-UDP-glucosyltransferase (monoglucosyl) (IHDUDPMG)
   1,2-Diisoheptadecanoyl-sn-glycerol + UDPglucose ⇌ H+ + Monoglucosyl-1,2 diisoheptadecanoylglycerol + UDP  (cytosol)
   MetaNetX MNXR80528

21. isoheptadecanoyl-UDP-glucosyltransferase (diglucosyl) (IHDUDPG)
   Monoglucosyl-1,2 diisoheptadecanoylglycerol + UDPglucose ⇌ Diglucosyl-1,2 diisoheptadecanoylglycerol + H+ + UDP  (cytosol)
   MetaNetX MNXR80519

22. isoheptadecanoyl-lipoteichoic acid synthesis (n=24), linked, unsubstituted (TECA1SI17), EC 2.7.8.12
   24 CDPglycerol + Diglucosyl-1,2 diisoheptadecanoylglycerol ⇌ 24 CMP + 24 H+ + Isoheptadecanoyllipoteichoic acid (n=24), linked, unsubstituted  (cytosol)
   MetaNetX MNXR28749

23. Isoheptadecanoyl-lipoteichoic acid synthesis n=24 linked glucose substituted (TECA2SI17)
   Isoheptadecanoyllipoteichoic acid (n=24), linked, unsubstituted + 24 UDPglucose ⇌ 24 H+ + Isoheptadecanoyllipoteichoic acid (n=24), linked, glucose substituted + 24 UDP  (cytosol)
   MetaNetX MNXR80537

24. Isoheptadecanoyl-lipoteichoic acid synthesis n=24 unlinked D-alanine substituted (TECA3SI17)
   24 D-alanine + 24 ATP + Isoheptadecanoyllipoteichoic acid (n=24), linked, unsubstituted → 24 AMP + 24 H2O + Isoheptadecanoyllipoteichoic acid (n=24), linked, D-alanine substituted + 24 Diphosphate  (cytosol)
   Genes: OMC_RS10885
   MetaNetX MNXR28776

25. isoheptadecanoyl-lipoteichoic acid synthesis (n=24), linked, N-acetylglucosamine substituted (TECA5SI17), EC 2.7.8.-
   Isoheptadecanoyllipoteichoic acid (n=24), linked, unsubstituted + 24 UDP-N-acetyl-alpha-D-glucosamine(2-) ⇌ 24 H+ + Isoheptadecanoyllipoteichoic acid (n=24), linked, N-acetyl-D-glucosamine + 24 UDP  (cytosol)
   Genes: OMC_RS11520
   MetaNetX MNXR67457

26. phosphoglucosamine mutase (PGAMT), EC 5.4.2.10
   D-Glucosamine 1-phosphate ⇌ D-Glucosamine 6-phosphate  (cytosol)
   Genes: 1138936.3.1729_3.peg or 1138936.3.625_3.peg
   MetaNetX MNXR4183

27. Stearoyl-glycerol-3-phosphate O-acyltransferase (SGAT)
   Glycerol 3-phosphate + Stearoyl-CoA (n-C18:0CoA) → 1-octadecanoyl-sn-glycerol 3-phosphate + CoA  (cytosol)
   Genes: OMC_RS08010 and OMC_RS13085
   MetaNetX MNXR92341

28. Stearoyl-UDP-glucosyltransferase monoglucosyl (SUDPMGT)
   1,2-Diacyl-sn-glycerol (dioctadecanoyl, n-C18:0) + UDPglucose → H+ + Monoglucosyl-1,2 distearoylglycerol + UDP  (cytosol)
   MetaNetX MNXR94335

29. Stearoyl-UDP-glucosyltransferase diglucosyl (SUDPDGT)
   Monoglucosyl-1,2 distearoylglycerol + UDPglucose → Diglucosyl-1,2 distearoylglycerol + H+ + UDP  (cytosol)
   MetaNetX MNXR80518

30. stearoyl-lipoteichoic acid synthesis (n=24), linked, unsubstituted (TECA1S180), EC 2.7.8.12
   24 CDPglycerol + Diglucosyl-1,2 distearoylglycerol ⇌ 24 CMP + 24 H+ + Stearoyllipoteichoic acid (n=24), linked, unsubstituted  (cytosol)
   MetaNetX MNXR28748

31. Stearoyl-lipoteichoic acsd synthesis n=24 linked glucose substituted (TECA2S180)
   Stearoyllipoteichoic acid (n=24), linked, unsubstituted + 24 UDPglucose ⇌ 24 H+ + Stearoyllipoteichoic acid (n=24), linked, glucose substituted + 24 UDP  (cytosol)
   MetaNetX MNXR80536

32. Stearoyl-lipoteichoic acid synthesis n=24 unlinked D-alanine substituted (TECA3S180)
   24 D-alanine + 24 ATP + Stearoyllipoteichoic acid (n=24), linked, unsubstituted → 24 AMP + 24 H2O + 24 Diphosphate + Stearoyllipoteichoic acid (n=24), linked, D-alanine substituted  (cytosol)
   Genes: OMC_RS10885
   MetaNetX MNXR28775

33. stearoyl-lipoteichoic acid synthesis (n=24), linked, N-acetylglucosamine substituted (TECA5S180), EC 2.7.8.-
   Stearoyllipoteichoic acid (n=24), linked, unsubstituted + 24 UDP-N-acetyl-alpha-D-glucosamine(2-) ⇌ 24 H+ + Stearoyllipoteichoic acid (n=24), linked, N-acetyl-D-glucosamine + 24 UDP  (cytosol)
   Genes: OMC_RS11520
   MetaNetX MNXR67456

34. Tetradecanoyl-CoA(myristoyl)-glycerol-3-phosphate O-acyltransferase (TDG3PACT)
   Glycerol 3-phosphate + Tetradecanoyl-CoA (n-C14:0CoA) ⇌ 1-tetradecanoyl-sn-glycerol 3-phosphate + CoA  (cytosol)
   Genes: OMC_RS13085 and OMC_RS08010
   MetaNetX MNXR28660

35. DTDP-4-Dehydrorhamnose 3, 5-Epimerase (TDPDRE), EC 5.1.3.13
   dTDP-4-dehydro-6-deoxy-alpha-D-glucose(2-) → dTDP-4-dehydro-6-deoxy-L-mannose(2-)  (cytosol)
   Genes: OMC_RS11545
   MetaNetX MNXR74752

36. anteisoheptadecanoyl-lipoteichoic acid synthesis (n=24), linked, unsubstituted (TECA1SAI17), EC 2.7.8.12
   24 CDPglycerol + Diglucosyl-1,2 dianteisoheptadecanoylglycerol ⇌ Anteisoheptadecanoyllipoteichoic acid (n=24), linked, unsubstituted + 24 CMP + 24 H+  (cytosol)
   MetaNetX MNXR28750

37. Anteisoheptadecanoyl-lipoteichoic acid synthesis n=24 linked glucose substituted (TECA2SAI17)
   Anteisoheptadecanoyllipoteichoic acid (n=24), linked, unsubstituted + 24 UDPglucose ⇌ Anteisoheptadecanoyllipoteichoic acid (n=24), linked, glucose substituted + 24 H+ + 24 UDP  (cytosol)
   MetaNetX MNXR80538

38. Anteisoheptadecanoyl-lipoteichoic acid synthesis n=24 unlinked D-alanine substituted (TECA3SAI17)
   Anteisoheptadecanoyllipoteichoic acid (n=24), linked, unsubstituted + 24 D-alanine + 24 ATP → Anteisoheptadecanoyllipoteichoic acid (n=24), linked, D-alanine substituted + 24 AMP + 24 H2O + 24 Diphosphate  (cytosol)
   Genes: OMC_RS10885
   MetaNetX MNXR28777

39. anteisoheptadecanoyl-lipoteichoic acid synthesis (n=24), linked, N-acetylglucosamine substituted (TECA5SAI17), EC 2.7.8.-
   Anteisoheptadecanoyllipoteichoic acid (n=24), linked, unsubstituted + 24 UDP-N-acetyl-alpha-D-glucosamine(2-) ⇌ Anteisoheptadecanoyllipoteichoic acid (n=24), linked, N-acetyl-D-glucosamine + 24 H+ + 24 UDP  (cytosol)
   Genes: OMC_RS11520
   MetaNetX MNXR67458

40. Myristoyl-lipoteichoic acid synthesis n=24 unlinked D-alanine substituted (TECA3S140)
   24 D-alanine + 24 ATP + Myristoyllipoteichoic acid (n=24), linked, unsubstituted → 24 AMP + 24 H2O + Myristoyllipoteichoic acid (n=24), linked, D-alanine substituted + 24 Diphosphate  (cytosol)
   Genes: OMC_RS10885
   MetaNetX MNXR94336

41. Palmitoyl-lipoteichoic acid synthesis n=24 unlinked D-alanine substituted (TECA3S160)
   24 D-alanine + 24 ATP + Palmitoyllipoteichoic acid (n=24), linked, unsubstituted → 24 AMP + 24 H2O + Palmitoyllipoteichoic acid (n=24), linked, D-alanine substituted + 24 Diphosphate  (cytosol)
   Genes: OMC_RS10885
   MetaNetX MNXR28773

42. Anteisopentadecanoyl-lipoteichoic acid synthesis n=24 unlinked D-alanine substituted (TECA3SAI15)
   Anteisopentadecanoyllipoteichoic acid (n=24), linked, unsubstituted + 24 D-alanine + 24 ATP → Anteisopentadecanoyllipoteichoic acid (n=24), linked, D-alanine substituted + 24 AMP + 24 H2O + 24 Diphosphate  (cytosol)
   Genes: OMC_RS10885
   MetaNetX MNXR80543

43. Isotetradecanoyl-lipoteichoic acid synthesis n=24 unlinked D-alanine substituted (TECA3SI14)
   24 D-alanine + 24 ATP + Isotetradecanoyllipoteichoic acid (n=24), linked, unsubstituted → 24 AMP + 24 H2O + Isotetradecanoyllipoteichoic acid (n=24), linked, D-alanine substituted + 24 Diphosphate  (cytosol)
   Genes: OMC_RS10885
   MetaNetX MNXR28778

44. Isopentadecanoyl-lipoteichoic acid synthesis n=24 unlinked D-alanine substituted (TECA3SI15)
   24 D-alanine + 24 ATP + Isopentadecanoyllipoteichoic acid (n=24), linked, unsubstituted → 24 AMP + 24 H2O + Isopentadecanoyllipoteichoic acid (n=24), linked, D-alanine substituted + 24 Diphosphate  (cytosol)
   Genes: OMC_RS10885
   MetaNetX MNXR28779

45. Isohexadecanoyl-lipoteichoic acid synthesis n=24 unlinked D-alanine substituted (TECA3SI16)
   24 D-alanine + 24 ATP + Isohexadecanoyllipoteichoic acid (n=24), linked, unsubstituted → 24 AMP + 24 H2O + Isohexadecanoyllipoteichoic acid (n=24), linked, D-alanine substituted + 24 Diphosphate  (cytosol)
   Genes: OMC_RS10885
   MetaNetX MNXR28781

46. myristoyl-lipoteichoic acid synthesis (n=24), linked, N-acetylglucosamine substituted (TECA5S140), EC 2.7.8.-
   Myristoyllipoteichoic acid (n=24), linked, unsubstituted + 24 UDP-N-acetyl-alpha-D-glucosamine(2-) ⇌ 24 H+ + Myristoyllipoteichoic acid (n=24), linked, N-acetyl-D-glucosamine + 24 UDP  (cytosol)
   Genes: OMC_RS11520
   MetaNetX MNXR67455

47. palmitoyl-lipoteichoic acid synthesis (n=24), linked, N-acetylglucosamine substituted (TECA5S160), EC 2.7.8.-
   Palmitoyllipoteichoic acid (n=24), linked, unsubstituted + 24 UDP-N-acetyl-alpha-D-glucosamine(2-) ⇌ 24 H+ + Palmitoyllipoteichoic acid (n=24), linked, N-acetyl-D-glucosamine + 24 UDP  (cytosol)
   Genes: OMC_RS11520
   MetaNetX MNXR67454

48. anteisopentadecanoyl-lipoteichoic acid synthesis (n=24), linked, N-acetylglucosamine substituted (TECA5SAI15), EC 2.7.8.-
   Anteisopentadecanoyllipoteichoic acid (n=24), linked, unsubstituted + 24 UDP-N-acetyl-alpha-D-glucosamine(2-) ⇌ Anteisopentadecanoyllipoteichoic acid (n=24), linked, N-acetyl-D-glucosamine + 24 H+ + 24 UDP  (cytosol)
   Genes: OMC_RS11520
   MetaNetX MNXR67461

49. isotetradecanoyl-lipoteichoic acid synthesis (n=24), linked, N-acetylglucosamine substituted (TECA5SI14), EC 2.7.8.-
   Isotetradecanoyllipoteichoic acid (n=24), linked, unsubstituted + 24 UDP-N-acetyl-alpha-D-glucosamine(2-) ⇌ 24 H+ + Isotetradecanoyllipoteichoic acid (n=24), linked, N-acetyl-D-glucosamine + 24 UDP  (cytosol)
   Genes: OMC_RS11520
   MetaNetX MNXR67459

50. isopentadecanoyl-lipoteichoic acid synthesis (n=24), linked, N-acetylglucosamine substituted (TECA5SI15), EC 2.7.8.-
   Isopentadecanoyllipoteichoic acid (n=24), linked, unsubstituted + 24 UDP-N-acetyl-alpha-D-glucosamine(2-) ⇌ 24 H+ + Isopentadecanoyllipoteichoic acid (n=24), linked, N-acetyl-D-glucosamine + 24 UDP  (cytosol)
   Genes: OMC_RS11520
   MetaNetX MNXR67460

51. isohexadecanoyl-lipoteichoic acid synthesis (n=24), linked, N-acetylglucosamine substituted (TECA5SI16), EC 2.7.8.-
   Isohexadecanoyllipoteichoic acid (n=24), linked, unsubstituted + 24 UDP-N-acetyl-alpha-D-glucosamine(2-) ⇌ 24 H+ + Isohexadecanoyllipoteichoic acid (n=24), linked, N-acetyl-D-glucosamine + 24 UDP  (cytosol)
   Genes: OMC_RS11520
   MetaNetX MNXR67462

52. UDP-N-acetylenolpyruvoylglucosamine reductase (UAPGR), EC 1.1.1.158
   H+ + NADPH + UDP-N-acetyl-3-O-(1-carboxyvinyl)-D-glucosamine → NADP+ + UDP-N-acetylmuramate  (cytosol)
   Genes: OMC_RS10535
   MetaNetX MNXR55988

53. UDP-N-acetylmuramoyl-L-alanine synthetase (UAMAS), EC 6.3.2.8
   L-alanine + ATP + UDP-N-acetylmuramate → ADP + H+ + phosphate + UDP-N-acetylmuramoyl-L-alanine  (cytosol)
   Genes: OMC_RS15135
   MetaNetX MNXR55986

54. UDP-N-acetylmuramoyl-L-alanyl-D-glutamate synthetase (UAMAGS), EC 6.3.2.9
   ATP + D-Glutamate + UDP-N-acetylmuramoyl-L-alanine → ADP + H+ + phosphate + UDP-N-acetylmuramoyl-L-alanyl-D-glutamate  (cytosol)
   Genes: OMC_RS11080
   MetaNetX MNXR5205

55. UDP-N-acetylmuramoyl-L-alanyl-D-glutamyl-meso-2,6-diaminopimelate synthetase (UAAGDS), EC 6.3.2.13
   meso-2,6-Diaminoheptanedioate + ATP + UDP-N-acetylmuramoyl-L-alanyl-D-glutamate → ADP + H+ + phosphate + UDP-N-acetylmuramoyl-L-alanyl-D-gamma-glutamyl-meso-2,6-diaminopimelate  (cytosol)
   MetaNetX MNXR5186

56. UDP-N-acetylmuramoyl-L-alanyl-D-glutamyl-meso-2,6-diaminopimeloyl-D-alanyl-D-alanine synthetase (UGMDDS), EC 6.3.2.15
   D-Alanyl-D-alanine + ATP + UDP-N-acetylmuramoyl-L-alanyl-D-gamma-glutamyl-meso-2,6-diaminopimelate → ADP + H+ + phosphate + UDP-N-acetylmuramoyl-L-alanyl-D-glutamyl-meso-2,6-diaminopimeloyl-D-alanyl-D-alanine  (cytosol)
   MetaNetX MNXR5251

57. Undecaprenyl diphosphate synthase (UDCPDPS), EC 2.5.1.31
   Farnesyl diphosphate + 8 Isopentenyl diphosphate → 8 Diphosphate + Undecaprenyl diphosphate  (cytosol)
   Genes: OMC_RS15675
   MetaNetX MNXR55990

Genes: OMC_RS11520, OMC_RS10880, OMC_RS10875, OMC_RS10865, OMC_RS10870, OMC_RS10885, 1138936.3.41_5_4.peg, OMC_RS10705, OMC_RS13085, OMC_RS08010, OMC_RS11075, OMC_RS13970, OMC_RS16625, OMC_RS20575, 1138936.3.1729_3.peg, 1138936.3.625_3.peg, OMC_RS11545, OMC_RS11570, OMC_RS11575, OMC_RS11085, OMC_RS11080, OMC_RS15135, OMC_RS10535, OMC_RS13620, OMC_RS15675